One subsystem of 1522315.4 (emmamglass/ProbioticsAndWomensHealth), a genome-scale metabolic model of Numidum massiliense: 22 reactions and 48 genes.
The model file names no subsystems; reactions are grouped by the subsystem or pathway that their identifiers have in BiGG, VMH, KEGG or MetaCyc, so a group may be only a fragment of its pathway.
Gene identifiers with a prefix, such as mvq:MYVA_1393, appear to be sequence matches in KEGG and can belong to other species.

- 2-Phenylacetamide + H2O + H+ <=> PACT + NH3 in the cytosol. 2-phenylacetamide amidohydrolase (EC 3.5.1.4), encoded by mvq:MYVA_1393 or baco:OXB_1528 or mmes:MMSR116_08610 or vei:Veis_0353 or lagg:B0E33_10030 or vil:CFK37_07235.
- ATP + CoA + PACT => Phenylacetyl-CoA + PPi + AMP + 2 H+ in the cytosol. Phenylacetate-Coa Ligase (EC 6.2.1.30), encoded by tvu:AB849_008000 or dba:Dbac_1405 or anm:GFC28_411 or dalk:DSCA_28400.
- NADPH + O2 + H+ + Phenylacetyl-CoA => H2O + NADP + 2-(1,2-Epoxy-1,2-dihydrophenyl)acetyl-CoA in the cytosol. Phenylacetyl-Coa:Oxygen Oxidoreductase (1,2-Epoxidizing) (EC 1.14.13.149), encoded by fpn:ABE65_003785 or tth:TT_C0605 or far:ABE41_003830 or vpn:A21D_00389 or ptb:DER53_14815 or pof:GS400_12190.
- 2 Chinone + H2O + Phenylacetyl-CoA <=> Phenylglyoxylyl-CoA + 2 Quinol in the cytosol. phenylacetyl-CoA:quinone oxidoreductase (EC 1.17.5.1), encoded by azd:CDA09_15505 or azi:AzCIB_2846.
- H2O + Phenylglyoxylyl-CoA => Benzoylformate + CoA + H+ in the cytosol. phenylglyoxylyl-CoA hydrolase (EC 3.1.2.25), encoded by azd:CDA09_15505 or azi:AzCIB_2846.
- H2O + Phenylacetyl-CoA => 2-phenylacetate + CoA + H+ in the cytosol. R09840 (EC 3.1.2.-), encoded by pof:GS400_02645 or bfd:NCTC4823_03399 or ntr:B0W44_10965.
- (3S)-3-Hydroxyadipyl-CoA + NAD <=> 3-Oxoadipyl-CoA + NADH + H+ in the cytosol. 3-Hydroxyadipyl-Coa Dehydrogenase (EC 1.1.1.157, 1.1.1.35), encoded by xdo:XDD1_1792 or gka:GK2036 or tvu:AB849_011610 or ntr:B0W44_17185 or lsp:Bsph_0516 or ntr:B0W44_11685.
- Acetyl-CoA + Succinyl-CoA <=> 3-Oxoadipyl-CoA + CoA in the cytosol. Succinyl-CoA:acetyl-CoA C-acyltransferase (EC 2.3.1.-, 2.3.1.16, 2.3.1.174), encoded by vne:CFK40_15005 or lfb:C1X05_14210.
- Acetaldehyde + NAD + CoA <=> NADH + Acetyl-CoA + H+ in the cytosol. Acetaldehyde Dehydrogenase (Acetylating) (EC 1.2.1.10), encoded by aamy:GFC30_272.
- (5Z)-7-carboxy-3-oxohept-5-enoyl-CoA + CoA <=> Acetyl-CoA + 5-Carboxy-2-pentenoyl-CoA in the cytosol. 3-oxo-5,6-dehydrosuberyl-CoA thiolase (EC 2.3.1.16), encoded by gtn:GTNG_1923 or keb:GXN75_06720.
- (3S)-3-Hydroxyadipyl-CoA <=> 5-Carboxy-2-pentenoyl-CoA + H2O in the cytosol. 2,3-Dehydroadipyl-Coa Hydratase (EC 4.2.1.17), encoded by aamy:GFC30_1763 or dex:HWD60_13890 or lyg:C1N55_15560.
- (E)-Cinnamate + NADH + O2 + H+ => cis-3-(3-Carboxyethenyl)-3,5-cyclohexadiene-1,2-diol + NAD in the cytosol. trans-Cinnamate,NADH:oxygen oxidoreductase (2,3-hydroxylating) (EC 1.14.12.19), encoded by tro:trd_A0838.
- Phenylpropanoate + NADH + O2 + H+ => cis-3-(3-carboxyethyl)-3,5-cyclohexadiene-1,2-diol + NAD in the cytosol. 3-phenylpropanoate,NADH:oxygen oxidoreductase (2,3-hydroxylating) (EC 1.14.12.19), encoded by tro:trd_A0838.
- 2-Oxepin-2(3H)-ylideneacetyl-CoA => 2-(1,2-Epoxy-1,2-dihydrophenyl)acetyl-CoA in the cytosol. 2-(1,2-Epoxy-1,2-Dihydrophenyl)Acetyl-Coa Isomerase (EC 5.3.3.18), encoded by gtn:GTNG_1923 or keb:GXN75_06720.
- Hippurate + H2O <=> Glycine + Benzoate in the cytosol. N-Benzoylglycine amidohydrolase (EC 3.5.1.32), encoded by smar:SM39_2766 or serm:CLM71_11395 or avi:Avi_4372 or buu:WS70_18765.
- 2-Hydroxy-6-ketononatrienedioate + H2O => Oxopent-4-enoate + H+ + Fumarate in the cytosol. 2-hydroxy-6-ketononotrienedioate hydrolase (EC 3.7.1.-, 3.7.1.14), encoded by btf:YBT020_16225 or ndv:NDEV_1359.
- 2-Hydroxy-6-oxonona-2,4-diene-1,9-dioate + H2O => Succinate + H+ + Oxopent-4-enoate in the cytosol. 2-Hydroxy-6-Oxonona-2,4-Diene-1,9-Dioate Succinylhydrolase (EC 3.7.1.-, 3.7.1.14), encoded by btf:YBT020_16225 or ndv:NDEV_1359.
- Caffeoyl-CoA + S-Adenosyl-L-methionine <=> Feruloyl-CoA + S-Adenosyl-homocysteine + H+ in the cytosol. Caffeoyl-CoA O-methyltransferase (EC 2.1.1.104), encoded by palb:EJC50_23605.
- Pyruvate + Acetaldehyde <=> 4-Hydroxy-2-oxovalerate in the cytosol. 4-Hydroxy-2-Oxopentanoate Pyruvate-Lyase (Acetaldehyde-Forming) (EC 4.1.3.39), encoded by smal:SMALA_7757.
- L-Phenylalanine + H2O + NAD <=> Phenylpyruvate + NADH + NH3 + H+ in the cytosol. L-phenylalanine:NAD+ oxidoreductase (deaminating) (EC 1.4.1.20), encoded by ptb:DER53_14730.
- L-Glutamate + Phenylpyruvate <=> 2-Oxoglutarate + L-Phenylalanine in the cytosol. Phenylalanine Transaminase (EC 2.6.1.1, 2.6.1.5, 2.6.1.57), encoded by keb:GXN75_08865 or ntr:B0W44_14065.
- D-Phenylalanine + 2-Oxoglutarate <=> Phenylpyruvate + D-Glutamate in the cytosol. D-Phenylalanine:2-oxoglutarate aminotransferase (EC 2.6.1.21), encoded by ntr:B0W44_13200.

Genes: mvq:MYVA_1393, baco:OXB_1528, mmes:MMSR116_08610, vei:Veis_0353, lagg:B0E33_10030, vil:CFK37_07235, xdo:XDD1_1792, gka:GK2036, tvu:AB849_011610, ntr:B0W44_17185, lsp:Bsph_0516, ntr:B0W44_11685, aamy:GFC30_272, aamy:GFC30_1763, dex:HWD60_13890, lyg:C1N55_15560, tro:trd_A0838, gtn:GTNG_1923, keb:GXN75_06720, tvu:AB849_008000, dba:Dbac_1405, anm:GFC28_411, dalk:DSCA_28400, ptb:DER53_14730, keb:GXN75_08865, ntr:B0W44_14065, smar:SM39_2766, serm:CLM71_11395, avi:Avi_4372, buu:WS70_18765, fpn:ABE65_003785, tth:TT_C0605, far:ABE41_003830, vpn:A21D_00389, ptb:DER53_14815, pof:GS400_12190, azd:CDA09_15505, azi:AzCIB_2846, btf:YBT020_16225, ndv:NDEV_1359, vne:CFK40_15005, lfb:C1X05_14210, palb:EJC50_23605, pof:GS400_02645, bfd:NCTC4823_03399, ntr:B0W44_10965, smal:SMALA_7757, ntr:B0W44_13200

Subsystem: Phenylalanine metabolism